Path2Models BMID000000140491: Arachidonic acid metabolism
Organism: Streptococcus pneumoniae serotype 2 (strain D39 / NCTC 7466)
2 reactions and 1 gene.
The model assigns no subsystems; reactions are grouped by the KEGG pathway of their KEGG reaction, so a group may be only a fragment of its pathway. Arrows are two-way because the pipeline did not curate directions.

reaction | equation | compartment | EC | gene rule | PMID
Glutathione: 15-HPETE oxidoreductase | 15(S)-HPETE(1-) + 2 glutathione <=> glutathione disulfide(2-) + H2O + 15(S)-HETE(1-) | intracellular | 1.11.1.9 | SPD_0286 | -
Glutathione: 5-HPETE oxidoreductase | 2 glutathione + 5(S)-HPTE <=> glutathione disulfide(2-) + H2O + 5-hydroxy-6E,8Z,11Z,14Z-icosatetraenoate | intracellular | 1.11.1.9 | SPD_0286 | -